Path2Models BMID000000141531: Ubiquinone and other terpenoid-quinone biosynthesis
Organism: Methylotenera sp. (strain 301)
22 reactions and 15 genes.
The model assigns no subsystems; reactions are grouped by the KEGG pathway of their KEGG reaction, so a group may be only a fragment of its pathway. Arrows are two-way because the pipeline did not curate directions.

1. S-adenosyl-L-methionine:3-(all-trans-octaprenyl)benzene-1,2-diol 2-O-methyltransferase (MNXR3953_i), EC 2.1.1.222, 2.1.1.64
   H(+) + 2-methoxy-6-(all-trans-octaprenyl)phenol + S-adenosyl-L-homocysteine <-> S-adenosyl-L-methionine + 3-(all-trans-octaprenyl)benzene-1,2-diol  (intracellular)
   Genes: M301_0956 or MetaCyc_GHRP_987_MONOMER

2. R04987 (MNXR15867_i), EC 1.14.13.-
   3-(all-trans-octaprenyl)benzene-1,2-diol + H2O + NADP(+) <-> H(+) + 2-octaprenylphenol + dioxygen + NADPH  (intracellular)
   Genes: M301_2100 or MetaCyc_GHRP_2144_MONOMER

3. 3-octaprenyl-4-hydroxybenzoate carboxy-lyase (MNXR3978_i), EC 4.1.1.-
   H(+) + 4-hydroxy-3-octaprenylbenzoate <-> CO(2) + 2-octaprenylphenol  (intracellular)

4. 2-polyprenylphenol,NADPH:oxygen oxidoreductase (6-hydroxylating) (MNXR18370_i)
   H2O + NADP(+) + 2-Polyprenyl-6-hydroxyphenol <-> H(+) + dioxygen + 2-Polyprenylphenol + NADPH  (intracellular)
   Genes: M301_2100

5. R08775 (MNXR60918_i), EC 1.14.13.-
   H2O + NADP(+) + 2-Polyprenyl-3-methyl-5-hydroxy-6-methoxy-1,4-benzoquinone <-> H(+) + dioxygen + NADPH + 2-Polyprenyl-3-methyl-6-methoxy-1,4-benzoquinone  (intracellular)
   Genes: M301_0426

6. R08774 (MNXR60917_i), EC 2.1.1.201
   S-adenosyl-L-homocysteine + 2-Polyprenyl-3-methyl-6-methoxy-1,4-benzoquinone <-> S-adenosyl-L-methionine + 2-Polyprenyl-6-methoxy-1,4-benzoquinone  (intracellular)
   Genes: M301_2098

7. R08773 (MNXR18374_i), EC 1.14.13.-
   H2O + 2-Polyprenyl-6-methoxy-1,4-benzoquinone <-> dioxygen + 2-Polyprenyl-6-methoxyphenol  (intracellular)
   Genes: M301_0599

8. S-adenosyl-L-methionine:3-polyprenylcatechol 1-O-methyltransferase (MNXR18371_i), EC 2.1.1.222
   H(+) + S-adenosyl-L-homocysteine + 2-Polyprenyl-6-methoxyphenol <-> S-adenosyl-L-methionine + 2-Polyprenyl-6-hydroxyphenol  (intracellular)
   Genes: M301_0956

9. R08781 (MNXR60921_i), EC 2.1.1.114, 2.1.1.64
   S-adenosyl-L-homocysteine + Ubiquinone <-> S-adenosyl-L-methionine + 2-Polyprenyl-3-methyl-5-hydroxy-6-methoxy-1,4-benzoquinone  (intracellular)
   Genes: M301_0956

10. R05614 (MNXR59897_i), EC 2.1.1.64
   H(+) + S-adenosyl-L-homocysteine + Ubiquinone-8 <-> S-adenosyl-L-methionine + 5-hydroxy-6-methoxy-3-methyl-2-octaprenyl-1,4-benzoquinone  (intracellular)
   Genes: M301_0956

11. R06859 (MNXR60302_i), EC 2.1.1.163
   H(+) + Phylloquinone + S-adenosyl-L-homocysteine <-> S-adenosyl-L-methionine + demethylphylloquinone  (intracellular)
   Genes: M301_2098

12. S-adenosyl-L-methione:demethylmenaquinone methyltransferase (MNXR59755_i), EC 2.1.1.163
   H(+) + S-adenosyl-L-homocysteine + Menaquinone <-> S-adenosyl-L-methionine + 2-Demethylmenaquinone  (intracellular)
   Genes: M301_2098

13. methyltransferase (MNXR56039_i), EC 2.1.1.163, 2.1.1.201
   H(+) + S-adenosyl-L-homocysteine + 2-Octaprenyl-3-methyl-6-methoxy-1,4-benzoquinone <-> S-adenosyl-L-methionine + 6-methoxy-2-octaprenyl-1,4-benzoquinone  (intracellular)
   Genes: M301_2098

14. R04989 (MNXR36135_i), EC 1.14.13.-
   2-methoxy-6-(all-trans-octaprenyl)phenol + dioxygen + NADPH <-> 6-methoxy-2-octaprenyl-1,4-benzoquinone + H2O + NADP(+)  (intracellular)
   Genes: M301_0599

15. R04984 (MNXR59753_i), EC 1.14.13.-
   H(+) + H2O + NADP(+) + 2-Hexaprenyl-3-methyl-5-hydroxy-6-methoxy-1,4-benzoquinone <-> H(+) + dioxygen + NADPH + 2-Hexaprenyl-3-methyl-6-methoxy-1,4-benzoquinone  (intracellular)
   Genes: M301_0426

16. L-tyrosine:2-oxoglutarate aminotransferase (MNXR32524_i), EC 2.6.1.1, 2.6.1.5, 2.6.1.57, 2.6.1.9
   2-oxoglutarate + L-tyrosine zwitterion <-> 3-(4-hydroxyphenyl)pyruvate + L-glutamate  (intracellular)
   Genes: M301_1439 or M301_0303 or M301_1189

17. chorismate pyruvate-lyase (4-hydroxybenzoate-forming) (MNXR1161_i), EC 4.1.3.40
   4-hydroxybenzoate + pyruvate <-> chorismate(2-)  (intracellular)
   Genes: M301_0089 or MetaCyc_GHRP_89_MONOMER

18. Polyisopentenylpyrolinate:4-hydroxybenzoate nonaprenyltransferase (MNXR59756_i), EC 2.5.1.-, 2.5.1.39
   H(+) + diphosphate(3-) + 4-Hydroxy-3-polyprenylbenzoate <-> 4-hydroxybenzoate + all-trans-Polyprenyl diphosphate  (intracellular)
   Genes: M301_0090

19. all-trans-octaprenyl-diphosphate:4-hydroxybenzoate 3-octaprenyltransferase (MNXR55621_i), EC 2.5.1.-, 2.5.1.39
   4-hydroxybenzoate + all-trans-Octaprenyl diphosphate <-> diphosphate(3-) + 4-hydroxy-3-octaprenylbenzoate  (intracellular)
   Genes: M301_0090 or MetaCyc_GHRP_1263_MONOMER

20. 4-Coumarate:CoA ligase (AMP-forming) (MNXR227_i), EC 6.2.1.12
   diphosphate(3-) + AMP + 4-coumaroyl-CoA <-> CoA + ATP + trans-4-coumarate  (intracellular)
   Genes: MetaCyc_GHRP_2131_MONOMER

21. solanesyl-diphosphate:4-hydroxybenzoate nonaprenyltransferase (MNXR58354_i), EC 2.5.1.39
   H(+) + diphosphate(3-) + nonaprenyl-4-hydroxybenzoate <-> 4-hydroxybenzoate + Solanesyl diphosphate  (intracellular)

22. R05616 (MNXR59898_i), EC 2.5.1.-, 2.5.1.39
   all-trans-Hexaprenyl diphosphate + 4-hydroxybenzoate <-> diphosphate(3-) + 3-hexaprenyl-4-hydroxybenzoate  (intracellular)